A KEGG organism pathway
Organism: Aquimarina sp. ERC-38 (Prokaryotes > Bacteria > Bacteroidota > Aquimarina)
Genes are placed on KEGG's reference pathway by orthology. The organism may not use every step.

Genes
NBT05_09890: anthranilate synthase component I family protein [K01657; EC 4.1.3.27]
NBT05_09885: aminodeoxychorismate/anthranilate synthase component II [K01658; EC 4.1.3.27]
NBT05_17030: crotonase/enoyl-CoA hydratase family protein [K13816]
NBT05_16290: long-chain fatty acid--CoA ligase [K01897; EC 6.2.1.3]
ribD (NBT05_10285): bifunctional diaminohydroxyphosphoribosylaminopyrimidine deaminase/5-amino-6-(5-phosphoribosylamino)uracil reductase RibD [K11752; EC 3.5.4.26, 1.1.1.193]
NBT05_17625: ABC transporter substrate-binding protein [K02035]
NBT05_00755: ABC transporter permease [K02033]
NBT05_02130: ABC transporter permease [K02034]
NBT05_05775: ABC transporter ATP-binding protein [K02031]
yidC (NBT05_16180): membrane protein insertase YidC [K03217]
secDF (NBT05_18100): protein translocase subunit SecDF [K12257]
secE (NBT05_10515): preprotein translocase subunit SecE [K03073]
secG (NBT05_02890): preprotein translocase subunit SecG [K03075]
secY (NBT05_09540): preprotein translocase subunit SecY [K03076]
yajC (NBT05_15990): preprotein translocase subunit YajC [K03210]
secA (NBT05_09990): preprotein translocase subunit SecA [K03070; EC 7.4.2.8]
ftsY (NBT05_10120): signal recognition particle-docking protein FtsY [K03110]
ffh (NBT05_09660): signal recognition particle protein [K03106; EC 3.6.5.4]
NBT05_04465: lantibiotic dehydratase family protein [K20483; EC 3.13.2.4]

Name of this pathway: Quorum sensing - Aquimarina sp. ERC-38
KEGG pathway aqe02024
Class: Cellular Processes > Cellular community - prokaryotes

Quorum sensing (QS) is a regulatory system that allows bacteria to share information about cell density and adjust gene expression accordingly. All QS bacteria produce and release chemical signal molecules called autoinducers (AIs) that increase in concentration as a function of cell density. The most commonly studied AIs belong to one of the following three categories: acylated homoserine lactones, also referred to as AI-1, used by Gram-negative bacteria; peptide signals, used by Gram-positive bacteria; and AI-2, used by both Gram-negative and Gram-positive bacteria. QS can be divided into at least 4 steps: production of AIs by the bacterial cell; release of AIs, either actively or passively, into the surrounding environment; recognition of AIs by specific receptors; and leading to changes in gene regulation once they exceed a threshold concentration. The processes controlled by QS include virulence, competence, conjugation, antibiotic production, motility, sporulation, and biofilm formation.
